Organism: Rattus norvegicus
Category: Metabolic

## Summary
A triglyceride (TG, triacylglycerol, TAG, or triacylglyceride) is an ester derived from glycerol and three fatty acids. Triglycerides are the main constituents of body fat in humans and other animals, as well as vegetable fat. They are also present in the blood to enable the bidirectional transference of adipose fat and blood glucose from the liver, and are a major component of human skin oils (Wikipedia). De novo biosynthesis of triglycerides is also known as the phosphatidic acid pathway, and it is mainly associated with the liver and adipose tissue. All membrane-localized enzymes are coloured dark green in the image. First, dihydroxyacetone phosphate (or glycerone phosphate) from glycolysis is used by the cytosolic enzyme glycerol-3-phosphate dehydrogenase [NAD(+)] to synthesize sn-glycerol 3-phosphate. Second, the mitochondrial outer membrane enzyme glycerol-3-phosphate acyltransferase esterifies an acyl-group to the sn-1 position of sn-glycerol 3-phosphate to form 1-acyl-sn-glycerol 3-phosphate (lysophosphatidic acid or LPA). The next three steps are localized to the endoplasmic reticulum membrane. The enzyme 1-acyl-sn-glycerol-3-phosphate acyltransferase converts LPA into phosphatidic acid (1,2-diacyl-sn-glycerol 3-phosphate) by esterifying an acyl-group to the sn-2 position of the glycerol backbone. Next, magnesium-dependent phosphatidate phosphatase catalyzes the conversion of phosphatidic acid into diacylglycerol. Last, the enzyme diacylglycerol O-acyltransferase synthesizes triacylglycerol from diacylglycerol and a fatty acyl-CoA.

## Steps
1. NADH + Dihydroxyacetone phosphate + Hydrogen Ion => NAD + Glycerol 3-phosphate; enzyme: Glycerol-3-phosphate dehydrogenase [NAD(+)], cytoplasmic (Gpd1l)
2. Heneicosanoyl-CoA + Glycerol 3-phosphate => Coenzyme A + LPA(21:0/0:0); enzyme: Glycerol-3-phosphate acyltransferase 2, mitochondrial (Gpat2)
3. Transport: LPA(21:0/0:0) [Mitochondrial Outer Membrane] => LPA(21:0/0:0) [Endoplasmic Reticulum Membrane]
4. Isohexadecanoyl-CoA + LPA(21:0/0:0) => Coenzyme A + PA(21:0/i-16:0); enzyme: 1-acylglycerol-3-phosphate O-acyltransferase 1
5. Water + PA(21:0/i-16:0) => DG(21:0/i-16:0/0:0) + Phosphate; enzyme: Lipin 2
6. Isotetracosanoyl-CoA + DG(21:0/i-16:0/0:0) => TG(21:0/i-16:0/i-24:0) + Coenzyme A; enzyme: Diacylglycerol O-acyltransferase (Dgat1)

## Linked pathways
Glycolysis via Dihydroxyacetone phosphate

## Proteins
Glycerol-3-phosphate dehydrogenase [NAD(+)] (Gpd1l, D3ZAP9); Glycerol-3-phosphate acyltransferase 2, mitochondrial (Gpat2, D3ZI76); 1-acylglycerol-3-phosphate O-acyltransferase 1; Lipin 2; Diacylglycerol O-acyltransferase 1 (Dgat1, Q9ERM3)

## Metabolites
Coenzyme A; DG(21:0/i-16:0/0:0); Dihydroxyacetone phosphate; Glycerol 3-phosphate; Heneicosanoyl-CoA; Hydrogen Ion; Isohexadecanoyl-CoA; Isotetracosanoyl-CoA; LPA(21:0/0:0); NAD; NADH; PA(21:0/i-16:0); Phosphate; TG(21:0/i-16:0/i-24:0); Water

Pathway: De Novo Triacylglycerol Biosynthesis TG(21:0/i-16:0/i-24:0) (SMP0106024, PW107065)